Pyrimidine metabolism - Salmonella enterica subsp. enterica serovar Typhi P-stx-12
KEGG pathway sex00240
Organism: Salmonella enterica subsp. enterica serovar Typhi P-stx-12 (Prokaryotes > Bacteria > Enterobacteria > Salmonella)
Genes are placed on KEGG's reference pathway by orthology. The organism may not use every step.
Only part of this genome's gene assignments is listed here.
Class: Metabolism > Nucleotide metabolism

Pyrimidine deoxyribonucleotide biosynthesis, UDP => dTTP (module M00938, complete in this genome):
1. UDP => dUDP. dUDP + Thioredoxin disulfide + H2O <=> Thioredoxin + UDP (R02018, EC 1.17.4.1). Catalysed by ribonucleoside-diphosphate reductase alpha chain: STBHUCCB_28500, STBHUCCB_6270; ribonucleoside-diphosphate reductase beta chain: STBHUCCB_28510, STBHUCCB_6260.
2. dUDP <=> dUTP. ATP + dUDP <=> ADP + dUTP (R02331, EC 2.7.4.6). Catalysed by nucleoside-diphosphate kinase: STBHUCCB_3590.
3. dUTP => dUMP. dUTP + H2O <=> dUMP + Diphosphate (R02100, EC 3.6.1.23). Catalysed by dUTP diphosphatase: STBHUCCB_39970.
4. dUMP => dTMP. dUMP + 5,10-Methylenetetrahydrofolate <=> Dihydrofolate + dTMP (R02101, EC 2.1.1.45). Catalysed by thymidylate synthase: STBHUCCB_30680.
5. dTMP => dTDP. ATP + dTMP <=> ADP + dTDP (R02094, EC 2.7.4.9). Catalysed by dTMP kinase: STBHUCCB_18290.
6. dTDP <=> dTTP. ATP + dTDP <=> ADP + dTTP (R02093, EC 2.7.4.6). Catalysed by nucleoside-diphosphate kinase: STBHUCCB_3590.

Pyrimidine ribonucleotide biosynthesis, UMP => UDP/UTP,CDP/CTP (module M00052, complete in this genome):
1. UMP <=> UDP. ATP + UMP <=> ADP + UDP (R00158, EC 2.7.4.22). Catalysed by uridylate kinase: STBHUCCB_2400.
2. UDP <=> UTP. ATP + UDP <=> ADP + UTP (R00156, EC 2.7.4.6). Catalysed by nucleoside-diphosphate kinase: STBHUCCB_3590.
3. UTP => CTP. ATP + UTP + Ammonia <=> ADP + Orthophosphate + CTP (R00571, EC 6.3.4.2). Catalysed by CTP synthase: STBHUCCB_30070. Alternatively: ATP + UTP + L-Glutamine + H2O <=> ADP + Orthophosphate + CTP + L-Glutamate (R00573, EC 6.3.4.2). Catalysed by CTP synthase: STBHUCCB_30070.
4. CTP <=> CDP. ATP + CDP <=> ADP + CTP (R00570, EC 2.7.4.6). Catalysed by nucleoside-diphosphate kinase: STBHUCCB_3590.

Deoxyribonucleotide biosynthesis, ADP/GDP/CDP/UDP => dATP/dGTP/dCTP/dUTP (module M00053, complete in this genome):
1. ADP => dADP. dADP + Thioredoxin disulfide + H2O <=> Thioredoxin + ADP (R02017, EC 1.17.4.1). Catalysed by ribonucleoside-diphosphate reductase alpha chain: STBHUCCB_28500, STBHUCCB_6270; ribonucleoside-diphosphate reductase beta chain: STBHUCCB_28510, STBHUCCB_6260.
2. dADP => dATP. ATP + dADP <=> ADP + dATP (R01137, EC 2.7.4.6). Catalysed by nucleoside-diphosphate kinase: STBHUCCB_3590.
3. New starting compound: GDP => dGDP. dGDP + Thioredoxin disulfide + H2O <=> GDP + Thioredoxin (R02019, EC 1.17.4.1). Catalysed by ribonucleoside-diphosphate reductase alpha chain: STBHUCCB_28500, STBHUCCB_6270; ribonucleoside-diphosphate reductase beta chain: STBHUCCB_28510, STBHUCCB_6260.
4. dGDP => dGTP. ATP + dGDP <=> ADP + dGTP (R01857, EC 2.7.4.6). Catalysed by nucleoside-diphosphate kinase: STBHUCCB_3590.
5. New starting compound: CDP => dCDP. dCDP + Thioredoxin disulfide + H2O <=> Thioredoxin + CDP (R02024, EC 1.17.4.1). Catalysed by ribonucleoside-diphosphate reductase alpha chain: STBHUCCB_28500, STBHUCCB_6270; ribonucleoside-diphosphate reductase beta chain: STBHUCCB_28510, STBHUCCB_6260.
6. dCDP <=> dCTP. ATP + dCDP <=> ADP + dCTP (R02326, EC 2.7.4.6). Catalysed by nucleoside-diphosphate kinase: STBHUCCB_3590.
7. New starting compound: UDP => dUDP. Reaction R02018 (STBHUCCB_28500, STBHUCCB_6270, STBHUCCB_28510, STBHUCCB_6260), as in step 1 of module M00938.
8. dUDP <=> dUTP. Reaction R02331 (STBHUCCB_3590), as in step 2 of module M00938.

De novo pyrimidine biosynthesis, glutamine (+ PRPP) => UMP (module M00051, partly present):
1. L-Glutamine => Carbamoyl phosphate. 2 ATP + L-Glutamine + HCO3- + H2O <=> 2 ADP + Orthophosphate + L-Glutamate + Carbamoyl phosphate (R00575, EC 6.3.5.5). Catalysed by carbamoyl-phosphate synthase large subunit: STBHUCCB_780; carbamoyl-phosphate synthase small subunit: STBHUCCB_770.
2. Carbamoyl phosphate => N-Carbamoyl-L-aspartate. Carbamoyl phosphate + L-Aspartate <=> Orthophosphate + N-Carbamoyl-L-aspartate (R01397, EC 2.1.3.2). Catalysed by aspartate carbamoyltransferase catalytic subunit: STBHUCCB_47490.
3. N-Carbamoyl-L-aspartate <=> (S)-Dihydroorotate. (S)-Dihydroorotate + H2O <=> N-Carbamoyl-L-aspartate (R01993, EC 3.5.2.3). Catalysed by dihydroorotase: STBHUCCB_18650, STBHUCCB_47320.
4. (S)-Dihydroorotate <=> Orotate. (S)-Dihydroorotate + Quinone <=> Orotate + Hydroquinone (R01868, EC 1.3.5.2). Catalysed by dihydroorotate dehydrogenase: STBHUCCB_19800.
5. Orotate + 5-Phospho-alpha-D-ribose 1-diphosphate <=> Orotidine 5'-phosphate. Orotidine 5'-phosphate + Diphosphate <=> Orotate + 5-Phospho-alpha-D-ribose 1-diphosphate (R01870, EC 2.4.2.10). Catalysed by orotate phosphoribosyltransferase: STBHUCCB_39950.
6. Orotidine 5'-phosphate => UMP. Orotidine 5'-phosphate <=> UMP + CO2 (R00965, EC 4.1.1.23). Catalysed by orotidine-5'-phosphate decarboxylase: STBHUCCB_17190.

Further reactions:
Uracil <=> 5,6-Dihydrouracil. 5,6-Dihydrouracil + NAD+ <=> Uracil + NADH + H+ (R00977, EC 1.3.1.1). Catalysed by dihydropyrimidine dehydrogenase (NAD+) subunit PreT: STBHUCCB_7170; dihydropyrimidine dehydrogenase (NAD+) subunit PreA: STBHUCCB_7150.
Thymine <=> (R)-5,6-Dihydrothymine. (R)-5,6-Dihydrothymine + NAD+ <=> Thymine + NADH + H+ (R11026, EC 1.3.1.1). Catalysed by dihydropyrimidine dehydrogenase (NAD+) subunit PreT: STBHUCCB_7170; dihydropyrimidine dehydrogenase (NAD+) subunit PreA: STBHUCCB_7150.
3-Oxopropanoate => 3-Hydroxypropanoate. 3-Hydroxypropanoate + NADP+ <=> 3-Oxopropanoate + NADPH + H+ (R09289, EC 1.1.1.-). Catalysed by 3-hydroxy acid dehydrogenase / malonic semialdehyde reductase: STBHUCCB_15220.
Uracil => UMP. UMP + Diphosphate <=> Uracil + 5-Phospho-alpha-D-ribose 1-diphosphate (R00966, EC 2.4.2.9). Catalysed by uracil phosphoribosyltransferase: STBHUCCB_3930.
UMP => Uridine. UMP + H2O <=> Uridine + Orthophosphate (R00963, EC 3.1.3.5). Catalysed by 5'-nucleotidase: STBHUCCB_23240; 5'/3'-nucleotidase: STBHUCCB_29760.
Uridine => UMP. ATP + Uridine <=> ADP + UMP (R00964, EC 2.7.1.48). Catalysed by uridine kinase: STBHUCCB_7980.
UMP => Uracil. UMP + H2O <=> Uracil + D-Ribose 5-phosphate (R12955, EC 3.2.2.10). Catalysed by pyrimidine/purine-5'-nucleotide nucleosidase: STBHUCCB_30330.
Uridine => UMP. UTP + Uridine <=> UDP + UMP (R00967). Catalysed by uridine kinase: STBHUCCB_7980.
Uridine => UMP. GTP + Uridine <=> GDP + UMP (R00968, EC 2.7.1.48). Catalysed by uridine kinase: STBHUCCB_7980.
Uridine => UMP. ITP + Uridine <=> IDP + UMP (R00970). Catalysed by uridine kinase: STBHUCCB_7980.
Uridine => Uracil. Uridine + H2O <=> Uracil + D-Ribose (R01080, EC 3.2.2.3, 3.2.2.8). Catalysed by pyrimidine-specific ribonucleoside hydrolase: STBHUCCB_23380.
Uridine <=> Uracil. Uridine + Orthophosphate <=> Uracil + alpha-D-Ribose 1-phosphate (R01876, EC 2.4.2.2, 2.4.2.3). Catalysed by uridine phosphorylase: STBHUCCB_35170, STBHUCCB_35700; purine/pyrimidine-nucleoside phosphorylase: STBHUCCB_26180.
Uridine => UMP. dGTP + Uridine <=> dGDP + UMP (R01880). Catalysed by uridine kinase: STBHUCCB_7980.
Uridine => UMP. dTTP + Uridine <=> dTDP + UMP (R02097). Catalysed by uridine kinase: STBHUCCB_7980.
Uridine => UMP. dCTP + Uridine <=> dCDP + UMP (R02327). Catalysed by uridine kinase: STBHUCCB_7980.
Uridine => UMP. dUTP + Uridine <=> dUDP + UMP (R02332). Catalysed by uridine kinase: STBHUCCB_7980.
dUMP => dUDP. ATP + dUMP <=> ADP + dUDP (R02098, EC 2.7.4.9). Catalysed by dTMP kinase: STBHUCCB_18290.
dUMP => Deoxyuridine. dUMP + H2O <=> Deoxyuridine + Orthophosphate (R02102, EC 3.1.3.5, 3.1.3.89). Catalysed by 5'-nucleotidase: STBHUCCB_23240; 5'/3'-nucleotidase: STBHUCCB_29760; 5'-deoxynucleotidase: STBHUCCB_5720.
Deoxyuridine => dUMP. ATP + Deoxyuridine <=> ADP + dUMP (R02099, EC 2.7.1.21). Catalysed by thymidine kinase: STBHUCCB_17660.
Deoxyuridine <=> Uracil. Deoxyuridine + Orthophosphate <=> Uracil + 2-Deoxy-D-ribose 1-phosphate (R02484, EC 2.4.2.3, 2.4.2.4). Catalysed by uridine phosphorylase: STBHUCCB_35170, STBHUCCB_35700; thymidine phosphorylase: STBHUCCB_48660.
dTMP => Thymidine. dTMP + H2O <=> Thymidine + Orthophosphate (R01569, EC 3.1.3.5, 3.1.3.89). Catalysed by 5'-nucleotidase: STBHUCCB_23240; 5'/3'-nucleotidase: STBHUCCB_29760; 5'-deoxynucleotidase: STBHUCCB_5720.
Thymidine => dTMP. ATP + Thymidine <=> ADP + dTMP (R01567, EC 2.7.1.21). Catalysed by thymidine kinase: STBHUCCB_17660.
dTMP => Thymine. dTMP + H2O <=> Thymine + 2-Deoxy-D-ribose 1-phosphate (R12956, EC 3.2.2.10). Catalysed by pyrimidine/purine-5'-nucleotide nucleosidase: STBHUCCB_30330.
Thymidine <=> Thymine + 2-Deoxy-D-ribose 1-phosphate. Thymidine + Orthophosphate <=> Thymine + 2-Deoxy-D-ribose 1-phosphate (R01570, EC 2.4.2.2, 2.4.2.4). Catalysed by thymidine phosphorylase: STBHUCCB_48660; purine/pyrimidine-nucleoside phosphorylase: STBHUCCB_26180.
dTTP => dTMP. dTTP + H2O <=> dTMP + Diphosphate (R11323, EC 3.6.1.9). Catalysed by nucleoside triphosphate diphosphatase: STBHUCCB_30080.
UTP => UMP. UTP + H2O <=> UMP + Diphosphate (R00662, EC 3.6.1.9). Catalysed by nucleoside triphosphate diphosphatase: STBHUCCB_30080.
UTP => dUTP. UTP + Formate <=> dUTP + CO2 + H2O (R11635, EC 1.1.98.6). Catalysed by ribonucleoside-triphosphate reductase (formate): STBHUCCB_47390.
CTP => CMP. CTP + H2O <=> CMP + Diphosphate (R00515, EC 3.6.1.65, 3.6.1.9). Catalysed by nucleoside triphosphate diphosphatase: STBHUCCB_30080; (d)CTP diphosphatase: STBHUCCB_12670.
CMP => Cytosine. CMP + H2O <=> Cytosine + D-Ribose 5-phosphate (R00510, EC 3.2.2.10). Catalysed by pyrimidine/purine-5'-nucleotide nucleosidase: STBHUCCB_30330.
Cytosine => Uracil. Cytosine + H2O <=> Uracil + Ammonia (R00974, EC 3.5.4.1). Catalysed by cytosine/creatinine deaminase: STBHUCCB_34360.
Cytosine <=> Cytidine. Cytidine + Orthophosphate <=> Cytosine + alpha-D-Ribose 1-phosphate (R02296, EC 2.4.2.2). Catalysed by purine/pyrimidine-nucleoside phosphorylase: STBHUCCB_26180.
Cytidine => CMP. ATP + Cytidine <=> ADP + CMP (R00513, EC 2.7.1.48). Catalysed by uridine kinase: STBHUCCB_7980.
CMP => Cytidine. CMP + H2O <=> Cytidine + Orthophosphate (R00511, EC 3.1.3.5). Catalysed by 5'-nucleotidase: STBHUCCB_23240; 5'/3'-nucleotidase: STBHUCCB_29760.
Cytidine => CMP. UTP + Cytidine <=> UDP + CMP (R00516). Catalysed by uridine kinase: STBHUCCB_7980.
CMP <=> CDP. ATP + CMP <=> ADP + CDP (R00512, EC 2.7.4.25). Catalysed by CMP/dCMP kinase: STBHUCCB_20710.
dCTP => dCMP. dCTP + H2O <=> dCMP + Diphosphate (R01668, EC 3.6.1.65). Catalysed by (d)CTP diphosphatase: STBHUCCB_12670.
dCMP => Deoxycytidine. dCMP + H2O <=> Deoxycytidine + Orthophosphate (R01664, EC 3.1.3.5, 3.1.3.89). Catalysed by 5'-nucleotidase: STBHUCCB_23240; 5'/3'-nucleotidase: STBHUCCB_29760; 5'-deoxynucleotidase: STBHUCCB_5720.
dCMP <=> dCDP. ATP + dCMP <=> ADP + dCDP (R01665, EC 2.7.4.25). Catalysed by CMP/dCMP kinase: STBHUCCB_20710.
2'-Deoxy-5-hydroxymethylcytidine-5'-diphosphate => 2'-Deoxy-5-hydroxymethylcytidine-5'-triphosphate. 2'-Deoxy-5-hydroxymethylcytidine-5'-diphosphate + ATP <=> 2'-Deoxy-5-hydroxymethylcytidine-5'-triphosphate + ADP (R00139, EC 2.7.4.6). Catalysed by nucleoside-diphosphate kinase: STBHUCCB_3590.
Deoxycytidine => Deoxyuridine. Deoxycytidine + H2O <=> Deoxyuridine + Ammonia (R02485, EC 3.5.4.5). Catalysed by cytidine deaminase: STBHUCCB_7200.
dCTP => dUTP. dCTP + H2O <=> dUTP + Ammonia (R02325, EC 3.5.4.13). Catalysed by dCTP deaminase: STBHUCCB_7990.
Cytidine => CMP. GTP + Cytidine <=> GDP + CMP (R00517, EC 2.7.1.48). Catalysed by uridine kinase: STBHUCCB_7980.
Cytidine => CMP. dATP + Cytidine <=> dADP + CMP (R01548). Catalysed by uridine kinase: STBHUCCB_7980.
Cytidine => Uridine. Cytidine + H2O <=> Uridine + Ammonia (R01878, EC 3.5.4.5). Catalysed by cytidine deaminase: STBHUCCB_7200.
Cytidine => CMP. dGTP + Cytidine <=> dGDP + CMP (R02091). Catalysed by uridine kinase: STBHUCCB_7980.
Cytidine => Cytosine. Cytidine + H2O <=> Cytosine + D-Ribose (R02137, EC 3.2.2.8). Catalysed by pyrimidine-specific ribonucleoside hydrolase: STBHUCCB_23380.
Cytidine => CMP. dCTP + Cytidine <=> dCDP + CMP (R02371). Catalysed by uridine kinase: STBHUCCB_7980.
Cytidine => CMP. dUTP + Cytidine <=> dUDP + CMP (R02372). Catalysed by uridine kinase: STBHUCCB_7980.
CTP => dCTP. CTP + Formate <=> dCTP + CO2 + H2O (R11636, EC 1.1.98.6). Catalysed by ribonucleoside-triphosphate reductase (formate): STBHUCCB_47390.
5-Methylcytosine => Thymine. 5-Methylcytosine + H2O <=> Thymine + Ammonia (R01411, EC 3.5.4.1). Catalysed by cytosine/creatinine deaminase: STBHUCCB_34360.
2',3'-Cyclic UMP => 3'-UMP. 2',3'-Cyclic UMP + H2O <=> 3'-UMP (R03538, EC 3.1.4.16). Catalysed by 2',3'-cyclic-nucleotide 2'-phosphodiesterase / 3'-nucleotidase: STBHUCCB_47070.
3'-UMP => Uridine. 3'-UMP + H2O <=> Uridine + Orthophosphate (R01877, EC 3.1.3.6). Catalysed by 2',3'-cyclic-nucleotide 2'-phosphodiesterase / 3'-nucleotidase: STBHUCCB_47070; 5'/3'-nucleotidase: STBHUCCB_29760.
2',3'-Cyclic CMP => 3'-CMP. 2',3'-Cyclic CMP + H2O <=> 3'-CMP (R03929, EC 3.1.4.16). Catalysed by 2',3'-cyclic-nucleotide 2'-phosphodiesterase / 3'-nucleotidase: STBHUCCB_47070.
3'-CMP => Cytidine. 3'-CMP + H2O <=> Cytidine + Orthophosphate (R02370, EC 3.1.3.6). Catalysed by 2',3'-cyclic-nucleotide 2'-phosphodiesterase / 3'-nucleotidase: STBHUCCB_47070; 5'/3'-nucleotidase: STBHUCCB_29760.

Modules complete in this genome:
Pyrimidine ribonucleotide biosynthesis, UMP => UDP/UTP,CDP/CTP (M00052)
Deoxyribonucleotide biosynthesis, ADP/GDP/CDP/UDP => dATP/dGTP/dCTP/dUTP (M00053)
Pyrimidine deoxyribonucleotide biosynthesis, UDP => dTTP (M00938)
